One subsystem of SGB_006 (petemeng/metagenomics-best-practices), a genome-scale metabolic model of an organism or community that the file does not name: 9 reactions and 6 genes.

reaction | equation | compartment | EC | gene rule | PMID
3-Hydroxypropionyl-CoA hydro-lyase | 3-Hydroxypropanoyl-CoA ⇌ H2O + Acrylyl-CoA | cytosol | 4.2.1.17 | SGB_006__k141_11531_13 or SGB_006__k141_6409_2 | -
rxn02261 | H2O + 3-Hydroxypropanoyl-CoA → 2 H+ + CoA + Hydracrylic acid | cytosol | 3.1.2.4 | SGB_006__k141_46556_2 or SGB_006__k141_9946_1 | -
3-hydroxypropanoate:NAD+ oxidoreductase | NAD + Hydracrylic acid ⇌ H+ + NADH + 3-Oxopropanoate | cytosol | 1.1.1.59 | SGB_006__k141_56114_2 | -
3-Oxopropanoate:NAD+ oxidoreductase (decarboxylating, CoA-acetylating) | NAD + CoA + 3-Oxopropanoate → CO2 + NADH + Acetyl-CoA | cytosol | 1.2.1.18 | SGB_006__k141_51712_3 | -
3-Oxopropanoate:NADP+ oxidoreductase (decarboxylating, CoA-acetylating) | NADP + CoA + 3-Oxopropanoate → CO2 + NADPH + Acetyl-CoA | cytosol | 1.2.1.18 | SGB_006__k141_51712_3 | -
3-oxopropanoate:NADP+ oxidoreductase (CoA-malonylating) | NADP + CoA + 3-Oxopropanoate ⇌ H+ + NADPH + Malonyl-CoA | cytosol | 1.2.1.18 | SGB_006__k141_51712_3 | -
3-Hydroxy-2-methylpropanoyl-CoA hydrolase | H2O + 3-Hydroxyisobutyryl-CoA → 2 H+ + CoA + 3-Hydroxyisobutyrate | cytosol | 3.1.2.4 | SGB_006__k141_46556_2 or SGB_006__k141_9946_1 | -
(S)-3-Hydroxyisobutyryl-CoA hydrolase | H2O + (S)-3-Hydroxyisobutyryl-CoA → H+ + CoA + 3-Hydroxyisobutyrate | cytosol | 3.1.2.4 | SGB_006__k141_46556_2 or SGB_006__k141_9946_1 | -
3-Hydroxy-2-methylpropanoyl-CoA hydrolase | H2O + 3-Hydroxyisobutyryl-CoA → 2 H+ + CoA + (2R)-3-hydroxy-2-methylpropanoate | cytosol | 3.1.2.4 | SGB_006__k141_46556_2 or SGB_006__k141_9946_1 | -

Subsystem: acrylate degradation